iCN718 strain model 509170.6: Riboflavin metabolism
Organism: Acinetobacter baumannii strain 509170.6
10 reactions and 8 genes.

1. GTP cyclohydrolase II
   GTP C10H12N5O14P3 + 3 H2O → 2 5 Diamino 6 hydroxy 4 5 phosphoribosylamino pyrimidine C9H14N5O8P + Formate + 2 H+ + Diphosphate  (cytosol)
   Genes: ABAYE0096 or ABAYE0379

2. Diaminohydroxyphosphoribosylaminopyrimidine deaminase
   2 5 Diamino 6 hydroxy 4 5 phosphoribosylamino pyrimidine C9H14N5O8P + H2O + H+ → 5-Amino-6-(5'-phosphoribosylamino)uracil + Ammonium  (cytosol)
   Genes: ABAYE3546

3. 5-amino-6-(5-phosphoribosylamino)uracil reductase, EC 1.1.1.193
   5-Amino-6-(5'-phosphoribosylamino)uracil + H+ + NADPH → 5-Amino-6-(5'-phosphoribitylamino)uracil + NADP+  (cytosol)
   Genes: ABAYE3546

4. Pyrimidine phosphatase, EC 3.1.3.-, 3.1.3.104
   5-Amino-6-(5'-phosphoribitylamino)uracil + H2O → 4-(1-D-Ribitylamino)-5-aminouracil + Phosphate  (cytosol)

5. Riboflavin synthase, EC 2.5.1.78, 2.5.1.9
   4-(1-D-Ribitylamino)-5-aminouracil + 3,4-dihydroxy-2-butanone 4-phosphate → 6,7-Dimethyl-8-(1-D-ribityl)lumazine + 2 H2O + Phosphate  (cytosol)
   Genes: ABAYE0095

6. Riboflavin synthase, EC 2.5.1.9
   2 6,7-Dimethyl-8-(1-D-ribityl)lumazine → 4-(1-D-Ribitylamino)-5-aminouracil + Riboflavin C17H20N4O6  (cytosol)
   Genes: ABAYE3544

7. Riboflavin kinase, EC 2.7.1.26
   ATP C10H12N5O13P3 + Riboflavin C17H20N4O6 → ADP C10H12N5O10P2 + FMN C17H19N4O9P + H+  (cytosol)
   Genes: ABAYE3851

8. FMN adenylyltransferase, EC 2.7.7.2
   ATP C10H12N5O13P3 + FMN C17H19N4O9P + H+ → FAD + Diphosphate  (cytosol)
   Genes: ABAYE3851

9. 3,4-Dihydroxy-2-butanone-4-phosphate synthase, EC 4.1.99.12
   D-Ribulose 5-phosphate → 3,4-dihydroxy-2-butanone 4-phosphate + Formate + H+  (cytosol)
   Genes: ABAYE0096 or ABAYE2987

10. Nicotinate-nucleotide dimethylbenzimidazole phosphoribosyltransferase, EC 2.4.2.21
   5,6-Dimethylbenzimidazole + Nicotinate D-ribonucleotide → N1-(5-Phospho-alpha-D-ribosyl)-5,6-dimethylbenzimidazole + H+ + Nicotinate  (cytosol)
   Genes: ABAYE1993

Genes: ABAYE0096, ABAYE0379, ABAYE3546, ABAYE2987, ABAYE0095, ABAYE3544, ABAYE3851, ABAYE1993